# Microbial metabolism in diverse environments - Lactococcus sp. NH2-7C
KEGG pathway lacn01120
Organism: Lactococcus sp. NH2-7C (Prokaryotes > Bacteria > Bacilli > Lactococcus)
Genes are placed on KEGG's reference pathway by orthology. The organism may not use every step.
Only part of this genome's gene assignments is listed here.
Class: Pathway map

## Pentose phosphate pathway (Pentose phosphate cycle) (module M00004, partly present)
1) beta-D-Glucose 6-phosphate <=> D-Glucono-1,5-lactone 6-phosphate. beta-D-Glucose 6-phosphate + NADP+ <=> D-Glucono-1,5-lactone 6-phosphate + NADPH + H+ (R02736, EC 1.1.1.363, 1.1.1.49). Catalysed by glucose-6-phosphate 1-dehydrogenase: zwf (QJV49_07010). Alternatively: beta-D-Glucose 6-phosphate + NAD+ <=> D-Glucono-1,5-lactone 6-phosphate + NADH + H+ (R10907, EC 1.1.1.363). Catalysed by glucose-6-phosphate 1-dehydrogenase: zwf.
2) D-Glucono-1,5-lactone 6-phosphate <=> 6-Phospho-D-gluconate. Reaction R02035.
3) 6-Phospho-D-gluconate <=> D-Ribulose 5-phosphate. 6-Phospho-D-gluconate + NADP+ <=> D-Ribulose 5-phosphate + CO2 + NADPH + H+ (R01528, EC 1.1.1.44). Catalysed by 6-phosphogluconate dehydrogenase: gnd (QJV49_06735), gndA (QJV49_10595). Alternatively: 6-Phospho-D-gluconate + NAD+ <=> D-Ribulose 5-phosphate + CO2 + NADH + H+ (R10221, EC 1.1.1.343). Catalysed by 6-phosphogluconate dehydrogenase: gnd, gndA.
4) D-Ribulose 5-phosphate <=> D-Xylulose 5-phosphate (R01529, EC 5.1.3.1). Catalysed by ribulose-phosphate 3-epimerase: rpe (QJV49_05380).
5) From the product of step 3: D-Ribulose 5-phosphate <=> D-Ribose 5-phosphate. D-Ribose 5-phosphate <=> D-Ribulose 5-phosphate (R01056, EC 5.3.1.6). Catalysed by ribose 5-phosphate isomerase A: rpiA (QJV49_07065).
6) D-Ribose 5-phosphate + D-Xylulose 5-phosphate <=> Sedoheptulose 7-phosphate + D-Glyceraldehyde 3-phosphate. Sedoheptulose 7-phosphate + D-Glyceraldehyde 3-phosphate <=> D-Ribose 5-phosphate + D-Xylulose 5-phosphate (R01641, EC 2.2.1.1). Catalysed by transketolase: tkt (QJV49_03065).
7) Sedoheptulose 7-phosphate + D-Glyceraldehyde 3-phosphate <=> D-Erythrose 4-phosphate + D-Fructose 6-phosphate. Reaction R08575.
8) D-Erythrose 4-phosphate + D-Xylulose 5-phosphate <=> D-Fructose 6-phosphate + D-Glyceraldehyde 3-phosphate. D-Fructose 6-phosphate + D-Glyceraldehyde 3-phosphate <=> D-Erythrose 4-phosphate + D-Xylulose 5-phosphate (R01067, EC 2.2.1.1). Catalysed by transketolase: tkt.
9) D-Fructose 6-phosphate <=> alpha-D-Glucose 6-phosphate. alpha-D-Glucose 6-phosphate <=> D-Fructose 6-phosphate (R13199, EC 5.3.1.9). Catalysed by glucose-6-phosphate isomerase: QJV49_06635.
10) alpha-D-Glucose 6-phosphate <=> beta-D-Glucose 6-phosphate (R02739, EC 5.3.1.9). Catalysed by glucose-6-phosphate isomerase: QJV49_06635.

## Further reactions
* Acetyl-CoA <=> Malonyl-CoA. ATP + Acetyl-CoA + HCO3- <=> ADP + Orthophosphate + Malonyl-CoA (R00742, EC 6.4.1.2). Catalysed by acetyl-CoA carboxylase, biotin carboxylase subunit: accC (QJV49_11580); acetyl-CoA carboxylase carboxyl transferase subunit beta: accD (QJV49_11585); acetyl-CoA carboxylase biotin carboxyl carrier protein: accB (QJV49_11570).
* Acetoacetyl-CoA <=> Acetyl-CoA. 2 Acetyl-CoA <=> CoA + Acetoacetyl-CoA (R00238, EC 2.3.1.9). Catalysed by acetyl-CoA C-acetyltransferase: QJV49_04035.
* Acetaldehyde <=> Acetyl-CoA. Acetaldehyde + CoA + NAD+ <=> Acetyl-CoA + NADH + H+ (R00228, EC 1.2.1.10). Catalysed by acetaldehyde dehydrogenase / alcohol dehydrogenase: adhE (QJV49_06580).
* Acetyl-CoA <=> Pyruvate. 2 Reduced ferredoxin + Acetyl-CoA + CO2 + 2 H+ <=> 2 Oxidized ferredoxin + Pyruvate + CoA (R01196, EC 1.2.7.1). Catalysed by pyruvate-ferredoxin/flavodoxin oxidoreductase: nifJ (QJV49_09855).
* Acetyl-CoA <=> Pyruvate. Pyruvate + CoA + Oxidized flavodoxin <=> Acetyl-CoA + CO2 + Reduced flavodoxin (R10866, EC 1.2.8.1). Catalysed by pyruvate-ferredoxin/flavodoxin oxidoreductase: nifJ.
* Pyruvate <=> Oxaloacetate. ATP + Pyruvate + HCO3- <=> ADP + Orthophosphate + Oxaloacetate (R00344, EC 6.4.1.1). Catalysed by pyruvate carboxylase: QJV49_10755.
* 2-Oxoglutarate <=> Isocitrate. Isocitrate + NADP+ <=> 2-Oxoglutarate + CO2 + NADPH + H+ (R00267, EC 1.1.1.42). Catalysed by isocitrate dehydrogenase: icd (QJV49_10770).
* Isocitrate <=> cis-Aconitate. Isocitrate <=> cis-Aconitate + H2O (R01900, EC 4.2.1.3). Catalysed by aconitate hydratase A / 2-methylisocitrate dehydratase: acnA (QJV49_10765).
* cis-Aconitate <=> Citrate. Citrate <=> cis-Aconitate + H2O (R01325, EC 4.2.1.3). Catalysed by aconitate hydratase A / 2-methylisocitrate dehydratase: acnA.
* Isocitrate <=> Oxalosuccinate. Isocitrate + NADP+ <=> Oxalosuccinate + NADPH + H+ (R01899, EC 1.1.1.42). Catalysed by isocitrate dehydrogenase: icd.
* Oxalosuccinate <=> 2-Oxoglutarate. Oxalosuccinate <=> 2-Oxoglutarate + CO2 (R00268, EC 1.1.1.42). Catalysed by isocitrate dehydrogenase: icd.
* 2-Oxoglutarate <=> L-Glutamate. L-Glutamate + NADP+ + H2O <=> 2-Oxoglutarate + Ammonia + NADPH + H+ (R00248, EC 1.4.1.13). Catalysed by glutamate synthase (NADPH) large chain: gltB (QJV49_01210).
* 3-Phospho-D-glyceroyl phosphate <=> D-Glyceraldehyde 3-phosphate. D-Glyceraldehyde 3-phosphate + Orthophosphate + NAD+ <=> 3-Phospho-D-glyceroyl phosphate + NADH + H+ (R01061, EC 1.2.1.12). Catalysed by glyceraldehyde 3-phosphate dehydrogenase (phosphorylating): gap (QJV49_07130), gap (QJV49_10285).
* D-Glyceraldehyde 3-phosphate <=> Glycerone phosphate (R01015, EC 5.3.1.1). Catalysed by triosephosphate isomerase (TIM): tpiA (QJV49_00475).
* D-Fructose 1,6-bisphosphate <=> D-Fructose 6-phosphate. D-Fructose 1,6-bisphosphate + H2O <=> D-Fructose 6-phosphate + Orthophosphate (R00762, EC 3.1.3.11). Catalysed by fructose-1,6-bisphosphatase III: QJV49_08630.
* Glycine <=> L-Serine. 5,10-Methylenetetrahydrofolate + Glycine + H2O <=> Tetrahydrofolate + L-Serine (R00945, EC 2.1.2.1). Catalysed by glycine hydroxymethyltransferase: glyA (QJV49_10500).
* D-Glycerate <=> 2-Phospho-D-glycerate. D-Glycerate + ATP <=> 2-Phospho-D-glycerate + ADP (R08572, EC 2.7.1.165). Catalysed by glycerate 2-kinase: QJV49_12045.
* 2-Phospho-D-glycerate <=> Phosphoenolpyruvate. 2-Phospho-D-glycerate <=> Phosphoenolpyruvate + H2O (R00658, EC 4.2.1.11). Catalysed by enolase 1/2/3: eno (QJV49_08780), eno (QJV49_10700).
* Acetyl phosphate <=> Acetyl-CoA. Acetyl-CoA + Orthophosphate <=> CoA + Acetyl phosphate (R00230, EC 2.3.1.8). Catalysed by phosphate acetyltransferase: pta (QJV49_03260).
* 5,10-Methylenetetrahydrofolate <=> 5-Methyltetrahydrofolate. 5-Methyltetrahydrofolate + NAD+ <=> 5,10-Methylenetetrahydrofolate + NADH + H+ (R07168, EC 1.5.1.54). Catalysed by methylenetetrahydrofolate reductase (NADH): metF (QJV49_01050).
* D-Galacturonate <=> D-Tagaturonate (R01983, EC 5.3.1.12). Catalysed by glucuronate isomerase: uxaC (QJV49_03095).
* D-Fructose 6-phosphate <=> D-Fructose 1,6-bisphosphate. ATP + D-Fructose 6-phosphate <=> ADP + D-Fructose 1,6-bisphosphate (R00756, EC 2.7.1.11). Catalysed by 6-phosphofructokinase 1: pfkA (QJV49_01545).
* (Z)-But-2-ene-1,2,3-tricarboxylate <=> (2S,3R)-3-Hydroxybutane-1,2,3-tricarboxylate. (2S,3R)-3-Hydroxybutane-1,2,3-tricarboxylate <=> (Z)-But-2-ene-1,2,3-tricarboxylate + H2O (R04425, EC 4.2.1.99). Catalysed by aconitate hydratase A / 2-methylisocitrate dehydratase: acnA.
* Pyruvate <=> Phosphoenolpyruvate. ATP + Pyruvate <=> ADP + Phosphoenolpyruvate (R00200, EC 2.7.1.40). Catalysed by pyruvate kinase: pyk (QJV49_01540).
* Pyruvate <=> Acetyl-CoA. Pyruvate + CoA + NAD+ <=> Acetyl-CoA + CO2 + NADH + H+ (R00209, EC 1.2.1.104). Catalysed by dihydrolipoyl dehydrogenase: lpdA (QJV49_07565).
* Pyruvate <=> Acetyl-CoA. Acetyl-CoA + Formate <=> CoA + Pyruvate (R00212, EC 2.3.1.54). Catalysed by formate C-acetyltransferase: pflB (QJV49_10730).
* L-Glutamate <=> L-Glutamine. 2 L-Glutamate + NADP+ <=> L-Glutamine + 2-Oxoglutarate + NADPH + H+ (R00114, EC 1.4.1.13). Catalysed by glutamate synthase (NADPH) large chain: gltB.
* 2-Oxoglutarate <=> Succinyl-CoA. 2-Oxoglutarate + CoA + NAD+ <=> Succinyl-CoA + CO2 + NADH + H+ (R08549, EC 1.2.1.105). Catalysed by dihydrolipoyl dehydrogenase: lpdA.
* 3-Phospho-D-glycerate <=> 3-Phosphonooxypyruvate. 3-Phospho-D-glycerate + NAD+ <=> 3-Phosphonooxypyruvate + NADH + H+ (R01513, EC 1.1.1.95). Catalysed by D-3-phosphoglycerate dehydrogenase / 2-oxoglutarate reductase: QJV49_10515.
* D-Fructose 6-phosphate <=> D-Erythrose 4-phosphate. D-Fructose 6-phosphate + Orthophosphate <=> Acetyl phosphate + D-Erythrose 4-phosphate + H2O (R00761, EC 4.1.2.22). Catalysed by xylulose-5-phosphate/fructose-6-phosphate phosphoketolase: QJV49_02415.
* L-Serine <=> O-Acetyl-L-serine. L-Serine + Acetyl-CoA <=> O-Acetyl-L-serine + CoA (R00586, EC 2.3.1.30). Catalysed by serine O-acetyltransferase: cysE (QJV49_04640).
* Hydrogen sulfide + O-Acetyl-L-serine <=> Acetate + L-Cysteine. O-Acetyl-L-serine + Hydrogen sulfide <=> L-Cysteine + Acetate (R00897, EC 2.5.1.47). Catalysed by cysteine synthase: cysK (QJV49_10110), cysK (QJV49_11600).
* L-Serine <=> 5,10-Methylenetetrahydromethanopterin. L-Serine + 5,6,7,8-Tetrahydromethanopterin <=> 5,10-Methylenetetrahydromethanopterin + Glycine + H2O (R09099, EC 2.1.2.1). Catalysed by glycine hydroxymethyltransferase: glyA.
* 2-Phospho-D-glycerate <=> 3-Phospho-D-glycerate (R01518, EC 5.4.2.11). Catalysed by 2,3-bisphosphoglycerate-dependent phosphoglycerate mutase: QJV49_03575.
* alpha-D-Glucose 6-phosphate <=> beta-D-Fructose 6-phosphate (R02740, EC 5.3.1.9). Catalysed by glucose-6-phosphate isomerase: QJV49_06635.
* D-Gluconic acid <=> 6-Phospho-D-gluconate. ATP + D-Gluconic acid <=> ADP + 6-Phospho-D-gluconate (R01737, EC 2.7.1.12). Catalysed by gluconokinase: gntK (QJV49_06730).
* L-Aspartate 4-semialdehyde <=> (2S,4S)-4-Hydroxy-2,3,4,5-tetrahydrodipicolinate. L-Aspartate 4-semialdehyde + Pyruvate <=> (2S,4S)-4-Hydroxy-2,3,4,5-tetrahydrodipicolinate + H2O (R10147, EC 4.3.3.7). Catalysed by 4-hydroxy-tetrahydrodipicolinate synthase: dapA (QJV49_03040).
* Ammonia <=> L-Glutamine. ATP + L-Glutamate + Ammonia <=> ADP + Orthophosphate + L-Glutamine (R00253, EC 6.3.1.2). Catalysed by glutamine synthetase: glnA (QJV49_06930).
* 3'-Phosphoadenylyl sulfate <=> Adenylyl sulfate. 3'-Phosphoadenylyl sulfate + H2O <=> Adenylyl sulfate + Orthophosphate (R00508, EC 3.1.3.7). Catalysed by bifunctional oligoribonuclease and PAP phosphatase NrnA: QJV49_11365.
* D-Glucose 1-phosphate <=> UDP-glucose. UTP + D-Glucose 1-phosphate <=> Diphosphate + UDP-glucose (R00289, EC 2.7.7.9). Catalysed by UTP--glucose-1-phosphate uridylyltransferase: galU (QJV49_01570).
* O-Phospho-L-serine <=> L-Serine. O-Phospho-L-serine + H2O <=> L-Serine + Orthophosphate (R00582, EC 3.1.3.3). Catalysed by phosphoserine phosphatase: serB (QJV49_10520).
* Ethanol <=> Acetaldehyde. Ethanol + NAD+ <=> Acetaldehyde + NADH + H+ (R00754, EC 1.1.1.1). Catalysed by acetaldehyde dehydrogenase / alcohol dehydrogenase: adhE; alcohol dehydrogenase, propanol-preferring: adhP (QJV49_04160).
* beta-D-Glucose <=> beta-D-Glucose 6-phosphate. ATP + beta-D-Glucose <=> ADP + beta-D-Glucose 6-phosphate (R01600, EC 2.7.1.2). Catalysed by glucokinase: QJV49_05980.
* alpha-D-Glucose <=> alpha-D-Glucose 6-phosphate. ATP + alpha-D-Glucose <=> ADP + alpha-D-Glucose 6-phosphate (R01786, EC 2.7.1.2). Catalysed by glucokinase: QJV49_05980.
* Butanal <=> Butanoyl-CoA. Butanal + CoA + NAD+ <=> Butanoyl-CoA + NADH + H+ (R01172, EC 1.2.1.10). Catalysed by acetaldehyde dehydrogenase / alcohol dehydrogenase: adhE.
* D-Glucuronate <=> D-Fructuronate (R01482, EC 5.3.1.12). Catalysed by glucuronate isomerase: uxaC.
* L-Homoserine <=> O-Phospho-L-homoserine. ATP + L-Homoserine <=> ADP + O-Phospho-L-homoserine (R01771, EC 2.7.1.39). Catalysed by homoserine kinase: thrB (QJV49_00605).
* O-Phospho-L-homoserine <=> L-Threonine. O-Phospho-L-homoserine + H2O <=> L-Threonine + Orthophosphate (R01466, EC 4.2.3.1). Catalysed by threonine synthase: thrC (QJV49_06335).
* L-Homoserine <=> L-Aspartate 4-semialdehyde. L-Homoserine + NAD+ <=> L-Aspartate 4-semialdehyde + NADH + H+ (R01773, EC 1.1.1.3). Catalysed by homoserine dehydrogenase: QJV49_00600.
* L-Homoserine <=> L-Aspartate 4-semialdehyde. L-Homoserine + NADP+ <=> L-Aspartate 4-semialdehyde + NADPH + H+ (R01775, EC 1.1.1.3). Catalysed by homoserine dehydrogenase: QJV49_00600.
* L-Homoserine <=> O-Succinyl-L-homoserine. Succinyl-CoA + L-Homoserine <=> CoA + O-Succinyl-L-homoserine (R01777, EC 2.3.1.46). Catalysed by homoserine O-succinyltransferase/O-acetyltransferase: metA (QJV49_05350).
* (S)-Lactate <=> Pyruvate. (S)-Lactate + NAD+ <=> Pyruvate + NADH + H+ (R00703, EC 1.1.1.27). Catalysed by L-lactate dehydrogenase: QJV49_00450, QJV49_01535, QJV49_09960.
* (S)-Lactate <=> (S)-Malate. (S)-Malate <=> (S)-Lactate + CO2 (R11074, EC 4.1.1.101). Catalysed by malolactic enzyme: QJV49_12320.
* O-Phospho-L-serine <=> 3-Phosphonooxypyruvate. O-Phospho-L-serine + 2-Oxoglutarate <=> 3-Phosphonooxypyruvate + L-Glutamate (R04173, EC 2.6.1.52). Catalysed by phosphoserine aminotransferase: serC (QJV49_10510).
* 2,3,4,5-Tetrahydrodipicolinate <=> (2S,4S)-4-Hydroxy-2,3,4,5-tetrahydrodipicolinate. 2,3,4,5-Tetrahydrodipicolinate + NAD+ + H2O <=> (2S,4S)-4-Hydroxy-2,3,4,5-tetrahydrodipicolinate + NADH + H+ (R04198, EC 1.17.1.8). Catalysed by 4-hydroxy-tetrahydrodipicolinate reductase: dapB (QJV49_02750).
* 2,3,4,5-Tetrahydrodipicolinate <=> (2S,4S)-4-Hydroxy-2,3,4,5-tetrahydrodipicolinate. 2,3,4,5-Tetrahydrodipicolinate + NADP+ + H2O <=> (2S,4S)-4-Hydroxy-2,3,4,5-tetrahydrodipicolinate + NADPH + H+ (R04199, EC 1.17.1.8). Catalysed by 4-hydroxy-tetrahydrodipicolinate reductase: dapB.
* 2,3,4,5-Tetrahydrodipicolinate <=> N-Succinyl-2-L-amino-6-oxoheptanedioate. Succinyl-CoA + 2,3,4,5-Tetrahydrodipicolinate + H2O <=> CoA + N-Succinyl-2-L-amino-6-oxoheptanedioate (R04365, EC 2.3.1.117). Catalysed by 2,3,4,5-tetrahydropyridine-2,6-dicarboxylate N-succinyltransferase: dapD (QJV49_08830).
* trans-3-Chloro-2-propene-1-ol <=> trans-3-Chloroallyl aldehyde. trans-3-Chloro-2-propene-1-ol + NAD+ <=> trans-3-Chloroallyl aldehyde + NADH + H+ (R05233, EC 1.1.1.1). Catalysed by acetaldehyde dehydrogenase / alcohol dehydrogenase: adhE; alcohol dehydrogenase, propanol-preferring: adhP.
* cis-3-Chloro-2-propene-1-ol <=> cis-3-Chloroallyl aldehyde. cis-3-Chloro-2-propene-1-ol + NAD+ <=> cis-3-Chloroallyl aldehyde + NADH + H+ (R05234, EC 1.1.1.1). Catalysed by acetaldehyde dehydrogenase / alcohol dehydrogenase: adhE; alcohol dehydrogenase, propanol-preferring: adhP.
* 1-Hydroxymethylnaphthalene <=> 1-Naphthaldehyde. 1-Hydroxymethylnaphthalene + NAD+ <=> 1-Naphthaldehyde + NADH + H+ (R06917, EC 1.1.1.1). Catalysed by acetaldehyde dehydrogenase / alcohol dehydrogenase: adhE; alcohol dehydrogenase, propanol-preferring: adhP.
* (2-Naphthyl)methanol <=> 2-Naphthaldehyde. (2-Naphthyl)methanol + NAD+ <=> 2-Naphthaldehyde + NADH + H+ (R06927, EC 1.1.1.1). Catalysed by acetaldehyde dehydrogenase / alcohol dehydrogenase: adhE; alcohol dehydrogenase, propanol-preferring: adhP.

## Modules complete in this genome
* Phosphate acetyltransferase-acetate kinase pathway, acetyl-CoA => acetate (M00579)
